Valine, leucine and isoleucine degradation in Tropheryma whipplei TW08/27
Subsystem of 218496.4 (emmamglass/PATHGENN), a genome-scale metabolic model of Tropheryma whipplei TW08/27. It holds 11 reactions and 5 genes.
The model file names no subsystems; reactions are grouped by the subsystem or pathway that their identifiers have in BiGG, VMH, KEGG or MetaCyc, so a group may be only a fragment of its pathway.
Identifiers like hea:HL652_13015 are KEGG genes, often of other species, which seem to stand in for this genome's matching genes.

reaction | equation | compartment | EC | gene rule | PMID
rxn20619_c: Propionyl-Coa Carboxylase | ATP + Propionyl-CoA + H2CO3 → ADP + D-methylmalonyl-CoA + Phosphate + H+ | cytosol | 6.4.1.3 | hea:HL652_13015 or twh:TWT_020 | -
rxn38055_c: Valine Transaminase | L-Valine + 2-Oxoglutarate ⇌ 3-Methyl-2-oxobutanoate + L-Glutamate | cytosol | 2.6.1.42, 2.6.1.6 | tws:TW564 | -
rxn38053_c: Isoleucine Transaminase | L-Isoleucine + 2-Oxoglutarate ⇌ 3MOP + L-Glutamate | cytosol | 2.6.1.42 | tws:TW564 | -
rxn38054_c: BRANCHED-CHAINAMINOTRANSFERLEU-RXN | L-Leucine + 2-Oxoglutarate ⇌ 4MOP + L-Glutamate | cytosol | 2.6.1.42, 2.6.1.6, 2.6.1.67 | tws:TW564 | -
rxn02926_c: L-3-Amino-isobutanoate:2-oxoglutarate aminotransferase | L-3-Amino-isobutyrate + 2-Oxoglutarate ⇌ 3-Oxo-2-methylpropanoate + L-Glutamate | cytosol | 2.6.1.22 | tws:TW652 | -
rxn35554_c: 3-methyl-2-oxobutanoate dehydrogenase, 4-Methyl-2-oxopentanoate transforming | TPP + H+ + 4MOP ⇌ 3-Methyl-1-hydroxybutyl-TPP + CO2 | cytosol | 1.2.4.4 | app:CAP2UW1_1243 | -
rxn35553_c: 3-methyl-2-oxobutanoate dehydrogenase, 3-Methyl-2-oxopentanoate transforming | TPP + H+ + 3MOP ⇌ 2-Methyl-1-hydroxybutyl-TPP + CO2 | cytosol | 1.2.4.4 | app:CAP2UW1_1243 | -
rxn35549_c: 3-methyl-2-oxobutanoate dehydrogenase | TPP + H+ + 3-Methyl-2-oxobutanoate ⇌ CO2 + 2-Methyl-1-hydroxypropyl-TPP | cytosol | 1.2.4.4 | app:CAP2UW1_1243 | -
rxn35551_c: 3-methyl-2-oxobutanoate dehydrogenase, 2-Methyl-1-hydroxypropyl-ThPP transforming | 2-Methyl-1-hydroxypropyl-TPP + Lipoamide ⇌ TPP + S-(2-Methylpropionyl)-dihydrolipoamide | cytosol | 1.2.4.4 | app:CAP2UW1_1243 | -
rxn02866_c: 3-Methylbutanoyl-CoA:(acceptor) 2,3-oxidoreductase | Isovaleryl-CoA + FAD ⇌ Dimethylacryloyl-CoA + FADH2 | cytosol | 1.3.8.4, 1.3.99.10, 1.3.99.3 | - | -
rxn01504_c: (S)-3-Hydroxy-3-Methylglutaryl-Coa Hydro-Lyase (Trans-3-Methylglutaconyl-Coa-Forming) | HMG-CoA ⇌ 3-Methylglutaconyl-CoA + H2O | cytosol | 4.2.1.18 | - | -

Genes: hea:HL652_13015, twh:TWT_020, tws:TW564, tws:TW652, app:CAP2UW1_1243